# RNA polymerase - Klebsiella pneumoniae KCTC 2242
KEGG pathway kpo03020
Organism: Klebsiella pneumoniae KCTC 2242 (Prokaryotes > Bacteria > Enterobacteria > Klebsiella)
The steps and any description are KEGG's general ones. This genome's genes are matched to them by orthology.
Only part of this genome's gene assignments is listed here.
Class: Genetic Information Processing > Transcription

[Genes]
- KPN2242_21490: DNA-directed RNA polymerase subunit alpha [K03040; EC 2.7.7.6]
- rpoB (KPN2242_24775): DNA-directed RNA polymerase subunit beta [K03043; EC 2.7.7.6]
- KPN2242_24780: DNA-directed RNA polymerase subunit beta' [K03046; EC 2.7.7.6]
- rpoZ (KPN2242_23055): DNA-directed RNA polymerase subunit omega [K03060; EC 2.7.7.6]
